Model Exported from COBRA Toolbox (emilpaulitz/PCM): MetaCyc:Inorganic Nitrogen Assimilation
Organism: Arabidopsis thaliana
3 reactions and 13 genes.

reaction | equation | compartment | EC | gene rule | PMID
L-glutamate:ferredoxin oxidoreductase (transaminating) | alpha-Ketoglutarate, 2-Oxoglutarate + Glutamine + 2 H+, proton + 2 Reduced ferredoxin => 2 Glutamate + 2 Oxidized ferredoxin | chloroplast | 1.4.7.1 | LOC113299164 or LOC113309085 or LOC113358466 or lcl_NC_039360.1_prot_XP_026457841.1_5916 or lcl_NC_039364.1_prot_XP_026403919.1_5080 or lcl_NC_039366.1_prot_XP_026413298.1_3337 or lcl_NC_039368.1_prot_XP_026424622.1_1119 | -
Gln synthetase | Adenosine 5-triphosphate + Ammonia + Glutamate => Adenosine 5-diphosphate + Orthophosphate + Glutamine + H+, proton | chloroplast | 6.3.1.2 | LOC113317948 or LOC113350154 or lcl_NC_039361.1_prot_XP_026380602.1_1656 or lcl_NC_039362.1_prot_XP_026387337.1_2963 or lcl_NC_039364.1_prot_XP_026404365.1_5712 or lcl_NC_039365.1_prot_XP_026408149.1_4269 | -
L-glutamate:NAD+ oxidoreductase (transaminating) | NADH + alpha-Ketoglutarate, 2-Oxoglutarate + Glutamine + H+, proton => NAD+ + 2 Glutamate | chloroplast | 1.4.1.14 | lcl_NC_039360.1_prot_XP_026457841.1_5916 or lcl_NC_039364.1_prot_XP_026403919.1_5080 | -